Fatty acid activation in Neisseria mucosa C102
Subsystem of EMBL GEMs Neisseria mucosa C102, a genome-scale metabolic model of Neisseria mucosa C102. It holds 3 reactions and 1 gene.
The model file names no subsystems; reactions are grouped by the subsystem or pathway that their identifiers have in BiGG, VMH, KEGG or MetaCyc, so a group may be only a fragment of its pathway.

- ATP + CoA + Hexadecanoate (n-C16:0) => AMP + Palmitoyl-CoA (n-C16:0CoA) + Diphosphate in the cytosol. Fatty acid  CoA ligase  hexadecanoate (EC 6.2.1.3), encoded by WP_036493564.1.
- ATP + CoA + Hexadecenoate (n-C16:1) => AMP + Hexadecenoyl-CoA (n-C16:1CoA) + Diphosphate in the cytosol. Fatty acid  CoA ligase  hexadecenoate, encoded by WP_036493564.1.
- ATP + CoA + Octadecenoate (n-C18:1) => AMP + Octadecenoyl-CoA (n-C18:1CoA) + Diphosphate in the cytosol. Fatty acid  CoA ligase  octadecenoate, encoded by WP_036493564.1.